filtered-Reactions.tbl (DriesClose/Validation-PaRMMoSaHN): mevalonate pathway III (archaea)
Organism: an organism or community that the file does not name
7 reactions and 5 genes.

1. Acetyl-CoA:acetyl-CoA C-acetyltransferase, EC 2.3.1.16, 2.3.1.9
   2 Acetyl-CoA <-> CoA + Acetoacetyl-CoA  (cytosol)
   Genes: MAHDIM_08525 or MAHDIM_10125
   KEGG R00238; MetaNetX MNXR95194

2. acetyl-CoA:acetoacetyl-CoA C-acetyltransferase (thioester-hydrolysing, carboxymethyl-forming), EC 2.3.3.10, 4.1.3.5
   H2O + Acetyl-CoA + Acetoacetyl-CoA -> H+ + CoA + HMG-CoA  (cytosol)
   Genes: MAHDIM_08530
   KEGG R01978; MetaNetX MNXR107257

3. (R)-Mevalonate:NADP+ oxidoreductase (CoA acylating), EC 1.1.1.34
   2 H+ + 2 NADPH + HMG-CoA -> 2 NADP + CoA + Mevalonic acid  (cytosol)
   Genes: MAHDIM_08520
   KEGG R02082; MetaNetX MNXR107304

4. butanoyl-CoA:acetyl-CoA C-butanoyltransferase, EC 2.3.1.9, 2.3.1.16
   Acetyl-CoA + Butyryl-CoA <-> CoA + 3-Oxohexanoyl-CoA  (cytosol)
   Genes: MAHDIM_08525 or MAHDIM_10125
   KEGG R01177; MetaNetX MNXR95196

5. Isopentenyl phosphate isomerase, EC 5.3.3.2
   Isopentenyl phosphate <-> DMAP  (cytosol)
   Genes: MAHDIM_02665

6. isopentenyl phosphate kinase, EC 2.7.4.26
   H+ + ATP + Isopentenyl phosphate <-> ADP + Isopentenyldiphosphate  (cytosol)

7. Isopentenyl-diphosphate delta3-delta2-isomerase, EC 5.3.3.2
   Isopentenyldiphosphate <-> DMAPP  (cytosol)
   Genes: MAHDIM_02665
   KEGG R01123; MetaNetX MNXR100796

Genes: MAHDIM_08525, MAHDIM_10125, MAHDIM_02665, MAHDIM_08530, MAHDIM_08520